Path2Models BMID000000140456: Arachidonic acid metabolism
Organism: Streptococcus pneumoniae (strain JJA)
2 reactions and 1 gene.
The model assigns no subsystems; reactions are grouped by the KEGG pathway of their KEGG reaction, so a group may be only a fragment of its pathway. Arrows are two-way because the pipeline did not curate directions.

reaction | equation | compartment | EC | gene rule | PMID
Glutathione: 15-HPETE oxidoreductase | 15(S)-HPETE(1-) + 2 glutathione <=> glutathione disulfide(2-) + H2O + 15(S)-HETE(1-) | intracellular | 1.11.1.9 | SPJ_0309 | -
Glutathione: 5-HPETE oxidoreductase | 2 glutathione + 5(S)-HPTE <=> glutathione disulfide(2-) + H2O + 5-hydroxy-6E,8Z,11Z,14Z-icosatetraenoate | intracellular | 1.11.1.9 | SPJ_0309 | -